AGORA2 Bifidobacterium bifidum ATCC 29521: Fructose and mannose metabolism
Organism: Bifidobacterium bifidum ATCC 29521
9 reactions and 3 genes.

1. D-Fructose 1-Phosphate D-Glyceraldehyde-3-Phosphate-Lyase (FBA2), EC 4.1.2.13
   D-Fructose 1-phosphate <-> Dihydroxyacetone phosphate + D-Glyceraldehyde  (cytosol)
   Genes: fbaA [BBBF_RS00705]

2. L-fuculose 1-phosphate aldolase (FCLPA), EC 4.1.2.17
   L-Fuculose 1-phosphate <-> Dihydroxyacetone phosphate + (S)-lactaldehyde  (cytosol)

3. L-fucose isomerase (FCI), EC 5.3.1.25
   L-fucose <-> L-fuculose  (cytosol)

4. L-fuculokinase (FCLK), EC 2.7.1.51
   ATP + L-fuculose -> ADP + L-Fuculose 1-phosphate + H+  (cytosol)

5. Hexokinase (D-Mannose:ATP) (HEX4), EC 2.7.1.1, 2.7.1.7
   ATP + D-Mannose -> ADP + H+ + D-Mannose 6-phosphate  (cytosol)

6. Mannose-6-Phosphate Isomerase (MAN6PI), EC 5.3.1.8
   D-Mannose 6-phosphate <-> D-Fructose 6-phosphate  (cytosol)

7. D-Fructose-6-phosphate D-erythrose-4-phosphate-lyase (F6PE4PL), EC 4.1.2.22
   D-Fructose 6-phosphate + phosphate -> Acetyl phosphate + D-Erythrose 4-phosphate + H2O  (cytosol)
   Genes: BBBF_RS03845

8. Hexokinase (D-Fructose:ATP) (HEX7), EC 2.7.1.1, 2.7.1.4
   ATP + D-Fructose -> ADP + D-Fructose 6-phosphate + H+  (cytosol)

9. Alpha-galactosidase (EC 3.2.1.22) (MANA4)
   H2O + mannotriose (beta-1,4) <-> D-Galactose + Melibiose  (cytosol)
   Genes: BBBF_RS09040